Xenobiotics metabolism in Staphylococcus epidermidis NIH05003
Subsystem of AGORA2 Staphylococcus epidermidis NIH05003, a genome-scale metabolic model of Staphylococcus epidermidis NIH05003, version 2.01. It holds 33 reactions and 37 genes.

1. alcophosphamide:NAD+ oxidoreductase (APOR)
   Aldophosphamide + H+ + NADH <-> Alcophosphamide + NAD+  (cytosol)
   Genes: HMPREF1388_RS10200 or WP_000857159.1 or HMPREF1388_RS10815 or HMPREF1388_RS04490 or WP_002500600.1 or WP_001829310.1 or WP_002484496.1

2. benzene-1,4-dicarboxylate, NADH:oxygen oxidoreductase (BDCOR)
   1,4-Benzenedicarboxylic acid + H+ + NADH + O2 -> (3S,4R)-3,4-Dihydroxycyclohexa-1,5-diene-1,4-dicarboxylate + NAD+  (cytosol)
   Genes: EQW00_RS10435 [WP_001832143.1]

3. 2-carboxybenzaldehyde dehydrogenase (CBZALDDH)
   H2O + NAD+ + o-Formylbenzoic acid <-> 2 H+ + NADH + Phthalate  (cytosol)
   Genes: EQW00_RS07295 [WP_001831123.1] or HMPREF1388_RS07535

4. Acetyl-CoA:chloramphenicol O3-acetyltransferase (CHLAT)
   Acetyl-CoA + Chloramphenicol <-> Chloramphenicol 3-acetate + CoA  (cytosol)
   Genes: HMPREF1388_RS04670 or WP_001831747.1

5. cis-3-Chloro-2-propene-1-ol:NAD+ oxidoreductase (CLPOR)
   cis-3-Chloro-2-propene-1-ol + NAD+ <-> cis-3-Chloroallyl aldehyde + H+ + NADH  (cytosol)
   Genes: WP_002500600.1 or WP_001829310.1 or WP_002484496.1 or HMPREF1388_RS04490 or HMPREF1388_RS10200 or WP_000857159.1 or HMPREF1388_RS10815

6. Cyromazine hydrolase (CMZNH)
   Cyclopropylmelamine + H2O + H+ <-> N-Cyclopropylammeline + Ammonium  (cytosol)
   Genes: HMPREF1388_RS06590 or EQW00_RS06305 [WP_001831274.1]

7. N-Cyclopropylammeline Hydrolase (CPAMLNH)
   N-Cyclopropylammeline + H2O + H+ <-> N-Cyclopropylammelide + Ammonium  (cytosol)
   Genes: EQW00_RS06305 [WP_001831274.1] or HMPREF1388_RS06590

8. N-Cyclopropylammelide Hydrolase (CPALDH)
   N-Cyclopropylammelide + H2O + H+ <-> Cyanuric acid + Cyclopropylamine  (cytosol)
   Genes: EQW00_RS06305 [WP_001831274.1] or HMPREF1388_RS06590

9. Malonyl-CoA:3,4-dichloroaniline N-malonyltransferase (DCAMT)
   3,4-Dichloroaniline + Malonyl-CoA <-> N-(3,4-Dichlorophenyl)-malonamate + CoA  (cytosol)
   Genes: HMPREF1388_RS03795

10. Dichloromethane chloride-lyase (chloride-hydrolysing) (DCMTHCL)
   Dichloromethane + H2O <-> 2 Hydrochloric Acid + formaldehyde  (cytosol)
   Genes: HMPREF1388_RS09335 or EQW00_RS09200 [WP_002456102.1]

11. formaldehyde:NAD+ oxidoreductase (mycothiol-formylating) (FALDOR)
   formaldehyde + Mycothiol + NAD+ <-> H+ + NADH + S-Formylmycothiol  (cytosol)
   Genes: HMPREF1388_RS07535 or EQW00_RS07295 [WP_001831123.1]

12. 5,6-dihydro-5-fluorouracil amidohydrolase (DHFUAH)
   5,6-Dihydro-5-fluorouracil + H2O <-> alpha-Fluoro-beta-ureidopropionic acid + H+  (cytosol)
   Genes: HMPREF1388_RS02600 or HMPREF1388_RS01185

13. 5-deoxy-5-fluorocytidine aminohydrolase (DOFCAH)
   5-Deoxy-5-fluorocytidine + H2O + H+ <-> 5-Deoxy-5-fluorouridine + Ammonium  (cytosol)
   Genes: HMPREF1388_RS09035

14. ATP:5-fluorodeoxyuridine 5-phosphotransferase (FDOUPT)
   5-Fluorodeoxyuridine + ATP <-> 5-Fluorodeoxyuridine monophosphate + ADP  (cytosol)
   Genes: cysC [WP_002438013.1]

15. 5-fluorouridine monophosphate:diphosphate phospho-alpha-D-ribosyl-transferase (FUMNPRT)
   5-Fluorouracil + H+ + 5-Phospho-alpha-D-ribose 1-diphosphate <-> 5-Fluorouridine monophosphate + Diphosphate  (cytosol)
   Genes: WP_001831721.1 or HMPREF1388_RS09000

16. ATP:guanidinoethyyl-methyl-phosphate phosphotransferase (GEMPPT)
   ATP + Guanidinoethyl methyl phosphate <-> ADP + H+ + N-Phosphoguanidinoethyl methyl phosphate  (cytosol)
   Genes: HMPREF1388_RS02725 or WP_002500577.1

17. 2-hydroxybiphenyl-2-sulfinate sulfohydrolase (HBPSSH)
   H2O + 2-(2-Hydroxyphenyl)benzenesulfinate <-> 2-Hydroxybiphenyl + H+ + Sulfite  (cytosol)
   Genes: EQW00_RS06725 [WP_002456500.1]

18. Trichloroethanol:NAD+ Oxidoreductase (HMR_7038), EC 1.1.1.1
   Chloral Hydrate + H+ + NADH -> Trichloroethanol + H2O + NAD+  (cytosol)
   Genes: WP_002500600.1 or WP_001829310.1 or WP_002484496.1 or HMPREF1388_RS04490 or HMPREF1388_RS10200 or WP_000857159.1 or HMPREF1388_RS10815

19. 4-Hydroxymethylsalicylaldehyde: NAD+ Oxidoreductase (HMSALDOR)
   2-Hydroxy-4-hydroxymethyl-benzaldehyde + H2O + NAD+ <-> 4-Hydroxymethylsalicylate + 2 H+ + NADH  (cytosol)
   Genes: HMPREF1388_RS07535 or EQW00_RS07295 [WP_001831123.1]

20. 1-Hydroxy-2-naphthaldehyde: NAD+ Oxidoreductase (HNALDOR)
   1-Hydroxy-2-naphthaldehyde + H2O + NAD+ <-> 1-Hydroxy-2-naphthoate + 2 H+ + NADH  (cytosol)
   Genes: HMPREF1388_RS07535 or EQW00_RS07295 [WP_001831123.1]

21. 4-hydroxy-5-phenyltetrahydro-1,3-oxazin-2-one:NAD+ oxidoreductase (HPTHOOR)
   4-Hydroxy-5-phenyltetrahydro-1,3-oxazin-2-one + NAD+ <-> 5-Phenyl-1,3-oxazinane-2,4-dione + H+ + NADH  (cytosol)
   Genes: WP_002484496.1 or WP_001829310.1 or WP_002500600.1 or HMPREF1388_RS04490 or HMPREF1388_RS10815 or HMPREF1388_RS10200 or WP_000857159.1

22. ATP:5-methyldeoxycytidine-5-phosphate phosphotransferase (MDOCPPT)
   ATP + Deoxy-5-methylcytidylate <-> 5-Methyldeoxycytidine diphosphate + ADP  (cytosol)
   Genes: pyrH [WP_002439511.1]

23. 3-Methylsalicylaldehyde: NAD+ Oxidoreductase (MSALDOR)
   H2O + 2-Hydroxy-3-methylbenzaldehyde + NAD+ <-> 3-Methylsalicylate + 2 H+ + NADH  (cytosol)
   Genes: HMPREF1388_RS07535 or EQW00_RS07295 [WP_001831123.1]

24. 1-Naphthaldehyde: NAD+ Oxidoreductase (NPTHALDOR)
   1-Naphthaldehyde + H2O + NAD+ <-> alpha-Naphthoic acid + 2 H+ + NADH  (cytosol)
   Genes: HMPREF1388_RS07535 or EQW00_RS07295 [WP_001831123.1]

25. 2-Naphthaldehyde: NAD+ Oxidoreductase (NPTHLTOR)
   2-Naphthaldehyde + H2O + NAD+ <-> beta-Naphthoic acid + 2 H+ + NADH  (cytosol)
   Genes: HMPREF1388_RS07535 or EQW00_RS07295 [WP_001831123.1]

26. Penicillin hydrolase (PCNH)
   H2O + Penicillin <-> H+ + Penicilloic acid  (cytosol)
   Genes: HMPREF1388_RS02600 or HMPREF1388_RS01185

27. Pentanamide amidohydrolase (PENTAMH)
   H2O + Pentanamide <-> Valeric Acid + Ammonium  (cytosol)
   Genes: EQW00_RS06230 [WP_001832780.1] or EQW00_RS10180 [WP_001830356.1] or WP_002495449.1 or EQW00_RS10175 [WP_001830359.1]

28. Penicillin G Hydrolase (PNCLNH)
   H2O + Penicillin G -> Benzylpenicilloic acid + H+  (cytosol)
   Genes: HMPREF1388_RS02600 or HMPREF1388_RS01185

29. 2-phenyl-1,3-propanediol monocarbamate:NAD+ oxidoreductase (PPDMCOR)
   2-Phenyl-1,3-propanediol monocarbamate + NAD+ <-> 3-Carbamoyl-2-phenylpropionaldehyde + H+ + NADH  (cytosol)
   Genes: HMPREF1388_RS10815 or WP_000857159.1 or HMPREF1388_RS10200 or HMPREF1388_RS04490 or WP_002484496.1 or WP_001829310.1 or WP_002500600.1

30. ATP:streptomycin 6-phosphotransferase (SMCNPT)
   ATP + Streptomycin <-> ADP + Streptomycin 6-phosphate  (cytosol)
   Genes: HMPREF1388_RS11060 or HMPREF1388_RS11065

31. trans-3-Chloro-2-propene-1-ol:NAD+ oxidoreductase (TCLPOR)
   NAD+ + trans-3-Chloro-2-propene-1-ol <-> H+ + NADH + trans-3-Chloroallyl aldehyde  (cytosol)
   Genes: HMPREF1388_RS10815 or HMPREF1388_RS10200 or WP_000857159.1 or WP_001829310.1 or WP_002484496.1 or WP_002500600.1 or HMPREF1388_RS04490

32. 6-thioinosine 5-monophosphate:NAD+ oxidoreductase (TIMNPOR)
   6-Thioinosine 5-monophosphate + H2O + NAD+ <-> 6-Thioxanthine 5-monophosphate + H+ + NADH  (cytosol)
   Genes: guaB [WP_001829407.1]

33. ATP:viomycin O-phosphotransferase (VMCNPT)
   ATP + Viomycin <-> ADP + H+ + O-Phosphoviomycin  (cytosol)
   Genes: HMPREF1388_RS06690 or EQW00_RS06400 [WP_001831257.1] or WP_001830377.1

Genes: HMPREF1388_RS10200, WP_000857159.1, HMPREF1388_RS10815, HMPREF1388_RS04490, WP_002500600.1, WP_001829310.1, WP_002484496.1, EQW00_RS10435, EQW00_RS07295, HMPREF1388_RS07535, HMPREF1388_RS04670, WP_001831747.1, HMPREF1388_RS06590, EQW00_RS06305, HMPREF1388_RS03795, HMPREF1388_RS09335, EQW00_RS09200, HMPREF1388_RS02600, HMPREF1388_RS01185, HMPREF1388_RS09035, cysC, WP_001831721.1, HMPREF1388_RS09000, HMPREF1388_RS02725, WP_002500577.1, EQW00_RS06725, pyrH, EQW00_RS06230, EQW00_RS10180, WP_002495449.1, EQW00_RS10175, HMPREF1388_RS11060, HMPREF1388_RS11065, guaB, HMPREF1388_RS06690, EQW00_RS06400, WP_001830377.1